Pathway: Biosynthesis of nucleotide sugars - Tardiphaga sp. 709
KEGG pathway tard01250
Organism: Tardiphaga sp. 709 (Prokaryotes > Bacteria > Alphaproteobacteria > Tardiphaga)
Derived from the reference map by orthology, which does not show that the pathway is active here.
Only part of this genome's gene assignments is listed here.
Class: Pathway map

[UDP-MurNAc biosynthesis, Fru-6P => UDP-MurNAc (module M00995, complete in this genome)]
Step 1: D-Fructose 6-phosphate => D-Glucosamine 6-phosphate. L-Glutamine + D-Fructose 6-phosphate <=> L-Glutamate + D-Glucosamine 6-phosphate (R00768, EC 2.6.1.16). Catalysed by glutamine---fructose-6-phosphate transaminase (isomerizing): glmS (RSO67_01015).
Step 2: D-Glucosamine 6-phosphate => alpha-D-Glucosamine 1-phosphate. alpha-D-Glucosamine 1-phosphate <=> D-Glucosamine 6-phosphate (R02060, EC 5.4.2.10). Catalysed by phosphoglucosamine mutase: glmM (RSO67_24055).
Step 3: alpha-D-Glucosamine 1-phosphate => N-Acetyl-alpha-D-glucosamine 1-phosphate. Acetyl-CoA + alpha-D-Glucosamine 1-phosphate <=> CoA + N-Acetyl-alpha-D-glucosamine 1-phosphate (R05332, EC 2.3.1.157). Catalysed by bifunctional UDP-N-acetylglucosamine pyrophosphorylase / glucosamine-1-phosphate N-acetyltransferase: glmU (RSO67_01005).
Step 4: N-Acetyl-alpha-D-glucosamine 1-phosphate => UDP-N-acetyl-alpha-D-glucosamine. UTP + N-Acetyl-alpha-D-glucosamine 1-phosphate <=> Diphosphate + UDP-N-acetyl-alpha-D-glucosamine (R00416, EC 2.7.7.23). Catalysed by bifunctional UDP-N-acetylglucosamine pyrophosphorylase / glucosamine-1-phosphate N-acetyltransferase: glmU.
Step 5: UDP-N-acetyl-alpha-D-glucosamine => UDP-N-acetyl-3-(1-carboxyvinyl)-D-glucosamine. Phosphoenolpyruvate + UDP-N-acetyl-alpha-D-glucosamine <=> UDP-N-acetyl-3-(1-carboxyvinyl)-D-glucosamine + Orthophosphate (R00660, EC 2.5.1.7). Catalysed by UDP-N-acetylglucosamine 1-carboxyvinyltransferase: murA (RSO67_12150).
Step 6: UDP-N-acetyl-3-(1-carboxyvinyl)-D-glucosamine => UDP-N-acetylmuramate. UDP-N-acetylmuramate + NAD+ <=> UDP-N-acetyl-3-(1-carboxyvinyl)-D-glucosamine + NADH + H+ (R03191, EC 1.3.1.98). Catalysed by UDP-N-acetylmuramate dehydrogenase: murB (RSO67_26910). Alternatively: UDP-N-acetylmuramate + NADP+ <=> UDP-N-acetyl-3-(1-carboxyvinyl)-D-glucosamine + NADPH + H+ (R03192, EC 1.3.1.98). Catalysed by UDP-N-acetylmuramate dehydrogenase: murB.

[ADP-LDmanHep biosynthesis, sedoheptulose-7P => ADP-LDmanHep (module M00064, partly present)]
Step 1: Sedoheptulose 7-phosphate => D-glycero-beta-D-manno-Heptose 7-phosphate. Reaction R05645.
Step 2: D-glycero-beta-D-manno-Heptose 7-phosphate => D-glycero-beta-D-manno-Heptose 1,7-bisphosphate. ATP + D-glycero-beta-D-manno-Heptose 7-phosphate <=> ADP + D-glycero-beta-D-manno-Heptose 1,7-bisphosphate (R05646, EC 2.7.1.167). Catalysed by D-beta-D-heptose 7-phosphate kinase / D-beta-D-heptose 1-phosphate adenosyltransferase: rfaE1 (RSO67_27800).
Step 3: D-glycero-beta-D-manno-Heptose 1,7-bisphosphate => D-glycero-beta-D-manno-Heptose 1-phosphate. Reaction R05647.
Step 4: D-glycero-beta-D-manno-Heptose 1-phosphate => ADP-D-glycero-beta-D-manno-heptose. ATP + D-glycero-beta-D-manno-Heptose 1-phosphate <=> Diphosphate + ADP-D-glycero-beta-D-manno-heptose (R05644, EC 2.7.7.70). Catalysed by D-beta-D-heptose 7-phosphate kinase / D-beta-D-heptose 1-phosphate adenosyltransferase: rfaE1.
Step 5: ADP-D-glycero-beta-D-manno-heptose <=> ADP-L-glycero-beta-D-manno-heptose (R05176, EC 5.1.3.20). Catalysed by ADP-L-glycero-D-manno-heptose 6-epimerase: rfaD (RSO67_27795).

[CDP-Abe biosynthesis, Glc-1P => CDP-Abe (module M01030, partly present)]
Step 1: D-Glucose 1-phosphate => CDP-glucose. CTP + D-Glucose 1-phosphate <=> Diphosphate + CDP-glucose (R00956, EC 2.7.7.33). Catalysed by glucose-1-phosphate cytidylyltransferase: rfbF (RSO67_27455).
Step 2: CDP-glucose => CDP-4-dehydro-6-deoxy-D-glucose. CDP-glucose <=> CDP-4-dehydro-6-deoxy-D-glucose + H2O (R02426, EC 4.2.1.45). Catalysed by CDP-glucose 4,6-dehydratase: rfbG (RSO67_27440).
Step 3: CDP-4-dehydro-6-deoxy-D-glucose => CDP-4-dehydro-3,6-dideoxy-D-glucose. Reaction R03391 or R03392.
Step 4: CDP-4-dehydro-3,6-dideoxy-D-glucose => CDP-abequose. Reaction R08711.

[Further reactions]
- D-Arabinose 5-phosphate => 3-Deoxy-D-manno-octulosonate 8-phosphate. 3-Deoxy-D-manno-octulosonate 8-phosphate + Orthophosphate <=> Phosphoenolpyruvate + D-Arabinose 5-phosphate + H2O (R03254, EC 2.5.1.55). Catalysed by 2-dehydro-3-deoxyphosphooctonate aldolase (KDO 8-P synthase): kdsA (RSO67_00515).
- N-Acetylmuramate => N-Acetylmuramic acid alpha-1-phosphate. N-Acetylmuramate + ATP <=> N-Acetylmuramic acid alpha-1-phosphate + ADP (R11024, EC 2.7.1.221). Catalysed by N-acetylmuramate 1-kinase: tsaE (RSO67_18370).
- alpha-D-Glucose 6-phosphate => D-Glucose 1-phosphate. D-Glucose 1-phosphate <=> alpha-D-Glucose 6-phosphate (R00959, EC 5.4.2.2). Catalysed by phosphoglucomutase: pgm (RSO67_13030).
- UDP-glucose <=> UDP-alpha-D-galactose (R00291, EC 5.1.3.2). Catalysed by UDP-glucose 4-epimerase: RSO67_21950.
- N-Acetyl-D-glucosamine => N-Acetyl-alpha-D-glucosamine 1-phosphate. N-Acetyl-D-glucosamine + ATP <=> N-Acetyl-alpha-D-glucosamine 1-phosphate + ADP (R08968, EC 2.7.1.162, 2.7.1.-). Catalysed by N-acetylmuramate 1-kinase: tsaE.

[Modules complete in this genome]
- UDP-Glc biosynthesis, Glc => UDP-Glc (M00549)
- UDP-GlcNAc biosynthesis, prokaryotes, Fru-6P => UDP-GlcNAc (M00909)
- UDP-MurNAc biosynthesis, Fru-6P => UDP-MurNAc (M00995)
